Pathway: Carbon metabolism - Wolbachia endosymbiont of Drosophila santomea
KEGG pathway wer01200
Organism: Wolbachia endosymbiont of Drosophila santomea (Prokaryotes > Bacteria > Alphaproteobacteria > Wolbachia)
Projected from a reference pathway through KEGG orthologs, so not all of it need apply to this organism.
Only part of this genome's gene assignments is listed here.
Class: Pathway map

Carbon metabolism is the most basic aspect of life. This map presents an overall view of central carbon metabolism, where the number of carbons is shown for each compound denoted by a circle, excluding a cofactor (CoA, CoM, THF, or THMPT) that is replaced by an asterisk. The map contains carbon utilization pathways of glycolysis (map00010), pentose phosphate pathway (map00030), and citrate cycle (map00020), and six known carbon fixation pathways (map00710 and map00720) as well as some pathways of methane metabolism (map00680). The six carbon fixation pathways are: (1) reductive pentose phosphate cycle (Calvin cycle) in plants and cyanobacteria that perform oxygenic photosynthesis, (2) reductive citrate cycle in photosynthetic green sulfur bacteria and some chemolithoautotrophs, (3) 3-hydroxypropionate bi-cycle in photosynthetic green nonsulfur bacteria, two variants of 4-hydroxybutyrate pathways in Crenarchaeota called (4) hydroxypropionate-hydroxybutyrate cycle and (5) dicarboxylate-hydroxybutyrate cycle, and (6) reductive acetyl-CoA pathway in methanogenic bacteria.

Citrate cycle (TCA cycle, Krebs cycle) (module M00009, complete in this genome)
1. Acetyl-CoA + Oxaloacetate <=> Citrate. Citrate + CoA <=> Acetyl-CoA + H2O + Oxaloacetate (R00351, EC 2.3.3.1). Catalysed by citrate synthase: gltA (wSan_08320).
2. Citrate => Isocitrate. Citrate <=> cis-Aconitate + H2O (R01325, EC 4.2.1.3). Catalysed by aconitate hydratase: acnA (wSan_00880). Then: Isocitrate <=> cis-Aconitate + H2O (R01900, EC 4.2.1.3). Catalysed by aconitate hydratase: acnA. Alternatively: Citrate <=> Isocitrate (R01324, EC 4.2.1.3). Catalysed by aconitate hydratase: acnA.
3. Isocitrate => 2-Oxoglutarate. Isocitrate + NADP+ <=> Oxalosuccinate + NADPH + H+ (R01899, EC 1.1.1.42). Catalysed by isocitrate dehydrogenase: wSan_05280. Then: Oxalosuccinate <=> 2-Oxoglutarate + CO2 (R00268, EC 1.1.1.42). Catalysed by isocitrate dehydrogenase: wSan_05280. Alternatively: Isocitrate + NADP+ <=> 2-Oxoglutarate + CO2 + NADPH + H+ (R00267, EC 1.1.1.42). Catalysed by isocitrate dehydrogenase: wSan_05280.
4. 2-Oxoglutarate + Enzyme N6-(lipoyl)lysine => [Dihydrolipoyllysine-residue succinyltransferase] S-succinyldihydrolipoyllysine. 2-Oxoglutarate + Thiamin diphosphate <=> 3-Carboxy-1-hydroxypropyl-ThPP + CO2 (R00621, EC 1.2.4.2). Catalysed by 2-oxoglutarate dehydrogenase E1 component: sucA (wSan_12280). Then: 3-Carboxy-1-hydroxypropyl-ThPP + Enzyme N6-(lipoyl)lysine <=> [Dihydrolipoyllysine-residue succinyltransferase] S-succinyldihydrolipoyllysine + Thiamin diphosphate (R03316, EC 1.2.4.2). Catalysed by 2-oxoglutarate dehydrogenase E1 component: sucA. Alternatively: 2-Oxoglutarate + Enzyme N6-(lipoyl)lysine <=> [Dihydrolipoyllysine-residue succinyltransferase] S-succinyldihydrolipoyllysine + CO2 (R01700, EC 1.2.4.2). Catalysed by 2-oxoglutarate dehydrogenase E1 component: sucA.
5. [Dihydrolipoyllysine-residue succinyltransferase] S-succinyldihydrolipoyllysine => Succinyl-CoA + Enzyme N6-(dihydrolipoyl)lysine. Succinyl-CoA + Enzyme N6-(dihydrolipoyl)lysine <=> CoA + [Dihydrolipoyllysine-residue succinyltransferase] S-succinyldihydrolipoyllysine (R02570, EC 2.3.1.61). Catalysed by 2-oxoglutarate dehydrogenase E2 component (dihydrolipoamide succinyltransferase): sucB (wSan_11100).
6. Enzyme N6-(dihydrolipoyl)lysine => Enzyme N6-(lipoyl)lysine. Enzyme N6-(dihydrolipoyl)lysine + NAD+ <=> Enzyme N6-(lipoyl)lysine + NADH + H+ (R07618, EC 1.8.1.4). Catalysed by dihydrolipoyl dehydrogenase: lpdA1 (wSan_02430), lpdA2 (wSan_04920).
7. Succinyl-CoA <=> Succinate. ATP + Succinate + CoA <=> ADP + Orthophosphate + Succinyl-CoA (R00405, EC 6.2.1.5). Catalysed by succinyl-CoA synthetase alpha subunit: sucD (wSan_08810); succinyl-CoA synthetase beta subunit: sucC (wSan_08820).
8. Succinate <=> Fumarate. Quinone + Succinate <=> Hydroquinone + Fumarate (R02164, EC 1.3.5.1). Catalysed by succinate dehydrogenase flavoprotein subunit: sdhA (wSan_03360); succinate dehydrogenase iron-sulfur subunit: sdhB (wSan_04710); succinate dehydrogenase cytochrome b subunit: sdhC (wSan_11550); succinate dehydrogenase membrane anchor subunit: sdhD (wSan_11560).
9. Fumarate <=> (S)-Malate. (S)-Malate <=> Fumarate + H2O (R01082, EC 4.2.1.2). Catalysed by fumarate hydratase, class II: fumC (wSan_03820).
10. (S)-Malate <=> Oxaloacetate. (S)-Malate + NAD+ <=> Oxaloacetate + NADH + H+ (R00342, EC 1.1.1.37). Catalysed by malate dehydrogenase: mdh (wSan_08080).

CAM (Crassulacean acid metabolism), light (module M00169, complete in this genome)
1. (S)-Malate <=> Pyruvate + CO2. (S)-Malate + NADP+ <=> Pyruvate + CO2 + NADPH + H+ (R00216, EC 1.1.1.40). Catalysed by malate dehydrogenase (oxaloacetate-decarboxylating)(NADP+): wSan_03780.
2. Pyruvate => Phosphoenolpyruvate. ATP + Pyruvate + Orthophosphate <=> AMP + Phosphoenolpyruvate + Diphosphate (R00206, EC 2.7.9.1). Catalysed by pyruvate, orthophosphate dikinase: ppdK (wSan_04370).

Reductive pentose phosphate cycle (Calvin cycle) (module M00165, partly present)
1. CO2 + D-Ribulose 1,5-bisphosphate => 3-Phospho-D-glycerate. Reaction R00024.
2. 3-Phospho-D-glycerate <=> 3-Phospho-D-glyceroyl phosphate. ATP + 3-Phospho-D-glycerate <=> ADP + 3-Phospho-D-glyceroyl phosphate (R01512, EC 2.7.2.3). Catalysed by phosphoglycerate kinase: pgk (wSan_08430).
3. 3-Phospho-D-glyceroyl phosphate <=> D-Glyceraldehyde 3-phosphate. D-Glyceraldehyde 3-phosphate + Orthophosphate + NAD+ <=> 3-Phospho-D-glyceroyl phosphate + NADH + H+ (R01061, EC 1.2.1.12). Catalysed by glyceraldehyde 3-phosphate dehydrogenase (phosphorylating): gap (wSan_03460).
4. D-Glyceraldehyde 3-phosphate <=> Glycerone phosphate (R01015, EC 5.3.1.1). Catalysed by triosephosphate isomerase (TIM): tpiA (wSan_00770).
5. D-Glyceraldehyde 3-phosphate + Glycerone phosphate <=> D-Fructose 1,6-bisphosphate. D-Fructose 1,6-bisphosphate <=> Glycerone phosphate + D-Glyceraldehyde 3-phosphate (R01068, EC 4.1.2.13). Catalysed by fructose-bisphosphate aldolase, class I: fba (wSan_11700).
6. D-Fructose 1,6-bisphosphate => D-Fructose 6-phosphate. D-Fructose 1,6-bisphosphate + H2O <=> D-Fructose 6-phosphate + Orthophosphate (R00762, EC 3.1.3.11). Catalysed by fructose-1,6-bisphosphatase II: glpX (wSan_04350).
7. D-Fructose 6-phosphate + D-Glyceraldehyde 3-phosphate <=> D-Erythrose 4-phosphate + D-Xylulose 5-phosphate (R01067, EC 2.2.1.1). Catalysed by transketolase: tkt (wSan_02980).
8. D-Erythrose 4-phosphate + Glycerone phosphate => Sedoheptulose 1,7-bisphosphate. Sedoheptulose 1,7-bisphosphate <=> Glycerone phosphate + D-Erythrose 4-phosphate (R01829, EC 4.1.2.13). Catalysed by fructose-bisphosphate aldolase, class I: fba.
9. From the product of step 7: D-Erythrose 4-phosphate + D-Fructose 6-phosphate <=> Sedoheptulose 7-phosphate + D-Glyceraldehyde 3-phosphate. Sedoheptulose 7-phosphate + D-Glyceraldehyde 3-phosphate <=> D-Erythrose 4-phosphate + D-Fructose 6-phosphate (R08575, EC 2.2.1.2). Catalysed by transaldolase: wSan_11140.
10. From the product of step 8: Sedoheptulose 1,7-bisphosphate => Sedoheptulose 7-phosphate. Reaction R01845.
11. Sedoheptulose 7-phosphate + D-Glyceraldehyde 3-phosphate <=> D-Ribose 5-phosphate + D-Xylulose 5-phosphate (R01641, EC 2.2.1.1). Catalysed by transketolase: tkt.
12. D-Ribose 5-phosphate <=> D-Ribulose 5-phosphate. Reaction R01056.
13. From the product of step 11: D-Xylulose 5-phosphate <=> D-Ribulose 5-phosphate. D-Ribulose 5-phosphate <=> D-Xylulose 5-phosphate (R01529, EC 5.1.3.1). Catalysed by ribulose-phosphate 3-epimerase: rpe (wSan_04560).
14. D-Ribulose 5-phosphate => D-Ribulose 1,5-bisphosphate. Reaction R01523.

Glycolysis (Embden-Meyerhof pathway), glucose => pyruvate (module M00001, partly present)
1. alpha-D-Glucose => alpha-D-Glucose 6-phosphate. Reaction R01786 or R02189 or R09085.
2. alpha-D-Glucose 6-phosphate <=> D-Fructose 6-phosphate. Reaction R13199.
3. D-Fructose 6-phosphate => D-Fructose 1,6-bisphosphate. Reaction R00756 or R05805.
4. D-Fructose 1,6-bisphosphate <=> Glycerone phosphate + D-Glyceraldehyde 3-phosphate. Reaction R01068 (fba), as in step 5 of module M00165.
5. Glycerone phosphate <=> D-Glyceraldehyde 3-phosphate. Reaction R01015 (tpiA), as in step 4 of module M00165.
6. D-Glyceraldehyde 3-phosphate <=> 3-Phospho-D-glyceroyl phosphate. Reaction R01061 (gap), as in step 3 of module M00165.
7. 3-Phospho-D-glyceroyl phosphate <=> 3-Phospho-D-glycerate. Reaction R01512 (pgk), as in step 2 of module M00165.
8. 3-Phospho-D-glycerate <=> 2-Phospho-D-glycerate. 2-Phospho-D-glycerate <=> 3-Phospho-D-glycerate (R01518, EC 5.4.2.12). Catalysed by 2,3-bisphosphoglycerate-independent phosphoglycerate mutase: pgm (wSan_05920).
9. 2-Phospho-D-glycerate <=> Phosphoenolpyruvate. 2-Phospho-D-glycerate <=> Phosphoenolpyruvate + H2O (R00658, EC 4.2.1.11). Catalysed by enolase 1/2/3: eno (wSan_03840).
10. Phosphoenolpyruvate => Pyruvate. Reaction R00200.

Further reactions
- Propanoyl-CoA => (S)-Methylmalonyl-CoA. ATP + Propanoyl-CoA + HCO3- <=> ADP + Orthophosphate + (S)-Methylmalonyl-CoA (R01859, EC 6.4.1.3). Catalysed by propionyl-CoA carboxylase alpha subunit: pccA (wSan_03330); propionyl-CoA carboxylase beta subunit: pccB (wSan_08350).
- Glycine => L-Serine. 5,10-Methylenetetrahydrofolate + Glycine + H2O <=> Tetrahydrofolate + L-Serine (R00945, EC 2.1.2.1). Catalysed by glycine hydroxymethyltransferase: glyA (wSan_07330).
- Glycine => Ammonia. Glycine + Tetrahydrofolate + NAD+ <=> 5,10-Methylenetetrahydrofolate + Ammonia + CO2 + NADH + H+ (R01221, EC 1.4.1.27). Catalysed by dihydrolipoyl dehydrogenase: lpdA1, lpdA2.
- 10-Formyltetrahydrofolate => 5,10-Methenyltetrahydrofolate. 5,10-Methenyltetrahydrofolate + H2O <=> 10-Formyltetrahydrofolate + H+ (R01655, EC 3.5.4.9). Catalysed by methylenetetrahydrofolate dehydrogenase (NADP+) / methenyltetrahydrofolate cyclohydrolase: folD (wSan_11170).
- 5,10-Methenyltetrahydrofolate => 5,10-Methylenetetrahydrofolate. 5,10-Methylenetetrahydrofolate + NADP+ <=> 5,10-Methenyltetrahydrofolate + NADPH (R01220, EC 1.5.1.5). Catalysed by methylenetetrahydrofolate dehydrogenase (NADP+) / methenyltetrahydrofolate cyclohydrolase: folD.
- Dihydrolipoylprotein => Lipoylprotein. Dihydrolipoylprotein + NAD+ <=> Lipoylprotein + NADH + H+ (R03815, EC 1.8.1.4). Catalysed by dihydrolipoyl dehydrogenase: lpdA1, lpdA2.
- D-Ribose 5-phosphate <=> 5-Phospho-alpha-D-ribose 1-diphosphate. ATP + D-Ribose 5-phosphate <=> AMP + 5-Phospho-alpha-D-ribose 1-diphosphate (R01049, EC 2.7.6.1). Catalysed by ribose-phosphate pyrophosphokinase: prsA (wSan_00550).
- (Z)-But-2-ene-1,2,3-tricarboxylate <=> (2S,3R)-3-Hydroxybutane-1,2,3-tricarboxylate. (2S,3R)-3-Hydroxybutane-1,2,3-tricarboxylate <=> (Z)-But-2-ene-1,2,3-tricarboxylate + H2O (R04425, EC 4.2.1.99). Catalysed by aconitate hydratase A / 2-methylisocitrate dehydratase: acnA.
- Pyruvate => Acetyl-CoA. Pyruvate + CoA + NAD+ <=> Acetyl-CoA + CO2 + NADH + H+ (R00209, EC 1.2.1.104). Catalysed by pyruvate dehydrogenase E1 component subunit alpha: pdhA (wSan_03190); pyruvate dehydrogenase E1 component subunit beta: wSan_03660; dihydrolipoyl dehydrogenase: lpdA1, lpdA2; pyruvate dehydrogenase E2 component (dihydrolipoyllysine-residue acetyltransferase): aceF (wSan_08730).
- 2-Oxoglutarate => Succinyl-CoA. 2-Oxoglutarate + CoA + NAD+ <=> Succinyl-CoA + CO2 + NADH + H+ (R08549, EC 1.2.1.105). Catalysed by 2-oxoglutarate dehydrogenase E1 component: sucA; dihydrolipoyl dehydrogenase: lpdA1, lpdA2; 2-oxoglutarate dehydrogenase E2 component (dihydrolipoamide succinyltransferase): sucB.

Modules complete in this genome
- Citrate cycle, first carbon oxidation, oxaloacetate => 2-oxoglutarate (M00010)
- Citrate cycle, second carbon oxidation, 2-oxoglutarate => oxaloacetate (M00011)
- PRPP biosynthesis, ribose-5P => PRPP (M00005)
- Citrate cycle (TCA cycle, Krebs cycle) (M00009)
- Pyruvate oxidation, pyruvate => acetyl-CoA (M00307)
- CAM (Crassulacean acid metabolism), light (M00169)
